Path2Models BMID000000140864: Folate biosynthesis
Organism: Methylobacterium populi (strain ATCC BAA-705 / NCIMB 13946 / BJ001)
27 reactions and 34 genes.
The model assigns no subsystems; reactions are grouped by the KEGG pathway of their KEGG reaction, so a group may be only a fragment of its pathway. Arrows are two-way because the pipeline did not curate directions.

1. dihydrofolate:NAD+ oxidoreductase, EC 1.5.1.3
   H(+) + NADH(2-) + folate ⇌ dihydrofolate(2-) + NAD(+)  (intracellular)
   Genes: MPOP_RS13840 [Mpop_2781] or MPOP_RS21765 [Mpop_4405]
   KEGG R02235

2. 5,6,7,8-tetrahydrofolate:NAD+ oxidoreductase, EC 1.5.1.3
   H(+) + NADH(2-) + dihydrofolate(2-) ⇌ (6S)-5,6,7,8-tetrahydrofolate + NAD(+)  (intracellular)
   Genes: MPOP_RS13840 [Mpop_2781] or MPOP_RS21765 [Mpop_4405]
   KEGG R00936

3. 5,6,7,8-tetrahydrofolate:NAD+ oxidoreductase, EC 1.5.1.3
   2 H(+) + 2 NADH(2-) + folate ⇌ (6S)-5,6,7,8-tetrahydrofolate + 2 NAD(+)  (intracellular)
   Genes: MPOP_RS13840 [Mpop_2781] or MPOP_RS21765 [Mpop_4405]
   KEGG R00937

4. 5,6,7,8-tetrahydrofolate:NADP+ oxidoreductase, EC 1.5.1.3
   H(+) + dihydrofolate(2-) + NADPH ⇌ NADP(+) + (6S)-5,6,7,8-tetrahydrofolate  (intracellular)
   Genes: MPOP_RS13840 [Mpop_2781] or MPOP_RS21765 [Mpop_4405] or MetaCyc_GHMI_4468_MONOMER or MetaCyc_GHMI_2833_MONOMER
   KEGG R00939

5. dihydrofolate:NADP+ oxidoreductase, EC 1.5.1.3
   H(+) + NADPH + folate ⇌ dihydrofolate(2-) + NADP(+)  (intracellular)
   Genes: MPOP_RS13840 [Mpop_2781] or MPOP_RS21765 [Mpop_4405]
   KEGG R02236

6. 7,8-dihydropteroate:L-glutamate ligase (ADP-forming), EC 6.3.2.12, 6.3.2.17
   H(+) + dihydrofolate(2-) + ADP + phosphate ⇌ ATP + L-glutamate + 7,8-dihydropteroate  (intracellular)
   Genes: MPOP_RS24530 [Mpop_4958] or MetaCyc_GHMI_5026_MONOMER
   KEGG R02237

7. 2-amino-4-hydroxy-6-hydroxymethyl-7,8-dihydropteridine-diphosphate:4-aminobenzoate 2-amino-4-hydroxydihydropteridine-6-methenyltransferase, EC 2.5.1.15
   2-Amino-4-hydroxy-6-hydroxymethyl-7,8-dihydropteridine diphosphate + 4-aminobenzoate ⇌ diphosphate(3-) + 7,8-dihydropteroate  (intracellular)
   Genes: folP [Mpop_1766] or MetaCyc_GHMI_1808_MONOMER
   KEGG R03067

8. 2-amino-4-hydroxy-6-hydroxymethyl-7,8-dihydropteridine:4-aminobenzoate 2-amino-4-hydroxydihydropteridine-6-methenyltransferase, EC 2.5.1.15
   H2O + 7,8-dihydropteroate ⇌ 4-aminobenzoate + 2-amino-6-(hydroxymethyl)-7,8-dihydropteridin-4-ol  (intracellular)
   Genes: folP [Mpop_1766]
   KEGG R03066

9. ATP:2-amino-4-hydroxy-6-hydroxymethyl-7,8-dihydropteridine 6'-pyrophosphotransferase, EC 2.7.6.3
   H(+) + 2-Amino-4-hydroxy-6-hydroxymethyl-7,8-dihydropteridine diphosphate + AMP ⇌ ATP + 2-amino-6-(hydroxymethyl)-7,8-dihydropteridin-4-ol  (intracellular)
   Genes: folK [Mpop_1764] or MetaCyc_GHMI_1806_MONOMER
   KEGG R03503

10. 2-amino-4-hydroxy-6-(D-erythro-1,2,3-trihydroxypropyl)-7,8-dihydropteridine glycolaldehyde-lyase, EC 4.1.2.25
   7,8-dihydroneopterin ⇌ glycolaldehyde + 2-amino-6-(hydroxymethyl)-7,8-dihydropteridin-4-ol  (intracellular)
   Genes: folB [Mpop_1765] or MetaCyc_GHMI_1807_MONOMER
   KEGG R03504

11. 4-amino-4-deoxychorismate pyruvate-lyase, EC 4.1.3.38
   H(+) + pyruvate + 4-aminobenzoate ⇌ 4-amino-4-deoxychorismate(1-)  (intracellular)
   Genes: MetaCyc_GHMI_536_MONOMER
   KEGG R05553

12. chorismate:L-glutamine aminotransferase, EC 2.6.1.85
   chorismate(2-) + L-glutamine zwitterion ⇌ 4-amino-4-deoxychorismate(1-) + L-glutamate  (intracellular)
   Genes: MPOP_RS21635 [Mpop_4378] or pabB [Mpop_4379] or MetaCyc_GHMI_165_MONOMER or MetaCyc_GHMI_704_MONOMER or MetaCyc_GHMI_1617_MONOMER or MetaCyc_GHMI_3689_MONOMER or MetaCyc_GHMI_4094_MONOMER or MetaCyc_GHMI_4442_MONOMER or MetaCyc_GHMI_5043_MONOMER or MetaCyc_GHMI_5485_MONOMER
   KEGG R01716

13. Tetrahydrofolyl-[Glu](n):L-glutamate gamma-ligase (ADP-forming), EC 6.3.2.17
   Tetrahydrofolyl-[Glu](n) + ATP + L-glutamate ⇌ Tetrahydrofolyl-[Glu](n) + ADP + phosphate  (intracellular)
   Genes: MPOP_RS24530 [Mpop_4958]
   KEGG R04241

14. Tetrahydrofolate:L-glutamate gamma-ligase (ADP-forming), EC 6.3.2.17
   ATP + (6S)-5,6,7,8-tetrahydrofolate + L-glutamate ⇌ a tetrahydrofolate-glutamate + ADP + phosphate  (intracellular)
   Genes: MPOP_RS24530 [Mpop_4958]
   KEGG R00942

15. GTP 8,9-lyase (cyclic pyranopterin monophosphate-forming), EC 4.1.99.18
   H2O + GTP ⇌ diphosphate(3-) + cyclic pyranopterin monophosphate hydrate  (intracellular)
   Genes: moaA [Mpop_2774] or moaC [Mpop_5213]
   KEGG R09394

16. R09395
   cyclic pyranopterin monophosphate hydrate + 2 a sulfur acceptor ⇌ Molybdopterin  (intracellular)
   Genes: MPOP_RS07555 [Mpop_1507] or moaD [Mpop_2999]
   KEGG R09395

17. R04638, EC 3.6.1.-, 3.6.1.n4
   H2O + 7,8-dihydroneopterin 3'-triphosphate(4-) ⇌ H(+) + diphosphate(3-) + 7,8-dihydroneopterin 3'-phosphate(2-)  (intracellular)
   KEGG R04638

18. R04621, EC 3.6.1.-
   phosphate + 7,8-dihydroneopterin ⇌ 7,8-dihydroneopterin 3'-phosphate(2-) + H2O  (intracellular)
   KEGG R04621

19. 5,6,7,8-tetrahydrofolate:NADP+ oxidoreductase, EC 1.5.1.3
   2 H(+) + 2 NADPH + folate ⇌ 2 NADP(+) + (6S)-5,6,7,8-tetrahydrofolate  (intracellular)
   Genes: MPOP_RS13840 [Mpop_2781] or MPOP_RS21765 [Mpop_4405]
   KEGG R00940

20. 7-aminomethyl-7-carbaguanine:NADP+ oxidoreductase, EC 1.7.1.13
   3 H(+) + 7-cyano-7-deazaguanine + 2 NADPH ⇌ 7-ammoniomethyl-7-deazaguanine + 2 NADP(+)  (intracellular)
   Genes: queF [Mpop_2906] or MetaCyc_GHMI_2960_MONOMER
   KEGG R07605

21. GTP 8,9-hydrolase, EC 3.5.4.16
   H(+) + H2O + GTP ⇌ Formamidopyrimidine nucleoside triphosphate  (intracellular)
   Genes: folE [Mpop_2222]
   KEGG R00428

22. formamidopyrimidine nucleoside triphosphate amidohydrolase, EC 3.5.4.16
   H2O + Formamidopyrimidine nucleoside triphosphate ⇌ 2 H(+) + formate + triaminopyrimidine triphosphate  (intracellular)
   Genes: folE [Mpop_2222]
   KEGG R05046

23. 2,5-Diaminopyrimidine nucleoside triphosphate mutase, EC 3.5.4.16
   H(+) + triaminopyrimidine triphosphate ⇌ 2,5-Diamino-6-(5'-triphosphoryl-3',4'-trihydroxy-2'-oxopentyl)- amino-4-oxopyrimidine  (intracellular)
   Genes: folE [Mpop_2222]
   KEGG R05048

24. 2-Amino-4-hydroxy-6-(erythro-1,2,3-trihydroxypropyl) dihydropteridine triphosphate hydrolase, EC 3.5.4.16
   H(+) + H2O + 7,8-dihydroneopterin 3'-triphosphate(4-) ⇌ 2,5-Diamino-6-(5'-triphosphoryl-3',4'-trihydroxy-2'-oxopentyl)- amino-4-oxopyrimidine  (intracellular)
   Genes: folE [Mpop_2222]
   KEGG R04639

25. 7-carboxy-7-carbaguanine:ammonia ligase (ADP-forming), EC 6.3.4.20
   H(+) + H2O + 7-cyano-7-deazaguanine + ADP + phosphate ⇌ NH4(+) + ATP + 7-carboxy-7-deazaguanine  (intracellular)
   Genes: queC [Mpop_1163] or MPOP_RS12540 [Mpop_2514] or MPOP_RS20020 [Mpop_4042]
   KEGG R09978

26. 2-amino-4-hydroxy-6-(erythro-1,2,3-trihydroxypropyl) dihydropteridine triphosphate lyase, EC 4.2.3.12
   H(+) + triphosphate(4-) + 6-pyruvoyl-5,6,7,8-tetrahydropterin ⇌ H(+) + 7,8-dihydroneopterin 3'-triphosphate(4-)  (intracellular)
   Genes: queD [Mpop_1162]
   KEGG R04286

27. 7,8-dihydroneopterin 3'-triphosphate acetaldehyde-lyase (6-carboxy-5,6,7,8-tetrahydropterin and triphosphate-forming), EC 4.1.2.50
   H(+) + H2O + 7,8-dihydroneopterin 3'-triphosphate(4-) ⇌ 2 H(+) + 6-carboxy-5,6,7,8-tetrahydropterin + triphosphate(4-) + acetaldehyde  (intracellular)
   Genes: queD [Mpop_1162]
   KEGG R09959

Genes: MPOP_RS13840, MPOP_RS21765, MetaCyc_GHMI_4468_MONOMER, MetaCyc_GHMI_2833_MONOMER, MPOP_RS21635, pabB, MetaCyc_GHMI_165_MONOMER, MetaCyc_GHMI_704_MONOMER, MetaCyc_GHMI_1617_MONOMER, MetaCyc_GHMI_3689_MONOMER, MetaCyc_GHMI_4094_MONOMER, MetaCyc_GHMI_4442_MONOMER, MetaCyc_GHMI_5043_MONOMER, MetaCyc_GHMI_5485_MONOMER, MPOP_RS24530, MetaCyc_GHMI_5026_MONOMER, folP, MetaCyc_GHMI_1808_MONOMER, folK, MetaCyc_GHMI_1806_MONOMER, folB, MetaCyc_GHMI_1807_MONOMER, folE, queD, moaA, moaC, MPOP_RS07555, moaD, queC, MPOP_RS12540, MPOP_RS20020, queF, MetaCyc_GHMI_2960_MONOMER, MetaCyc_GHMI_536_MONOMER